palmitoleate biosynthesis I (from (5Z)-dodec-5-enoate) in Isoalcanivorax pacificus
Subsystem of Alcanivorax-pacificus (paromita98/RECONSTRUCTION-OF-GENOME-SCALE-METABOLIC-MODEL), a genome-scale metabolic model of Isoalcanivorax pacificus. It holds 63 reactions and 11 genes.

- H+ + NADH + (2E)-Dodecenoyl-[acp] → NAD + Dodecanoyl-ACP in the cytosol. Dodecanoyl-[acyl-carrier protein]:malonyl-CoA C-acyltransferase(decarboxylating, oxoacyl- and enoyl-reducing) (EC 2.3.1.86), encoded by NZ_CP004387_1_1498145_1499656 or NZ_CP004387_1_2188191_2188967 or NZ_CP004387_1_2578796_2577306 or NZ_CP004387_1_4140380_4138749.
- H+ + Dodecanoyl-ACP + Malonyl-acyl-carrierprotein- → CO2 + 3-oxotetradecanoyl-acp + ACP in the cytosol. dodecanoyl-[acyl-carrier-protein]:malonyl-[acyl-carrier-protein] C-acyltransferase (decarboxylating) (EC 2.3.1.86), encoded by NZ_CP004387_1_1498145_1499656 or NZ_CP004387_1_1880070_1881305 or NZ_CP004387_1_2578796_2577306 or NZ_CP004387_1_2795694_2796902 or NZ_CP004387_1_4140380_4138749.
- NADP + HMA ⇌ H+ + NADPH + 3-oxotetradecanoyl-acp in the cytosol. (3R)-3-Hydroxytetradecanoyl-[acyl-carrier-protein]:NADP+ oxidoreductase (EC 2.3.1.86), encoded by NZ_CP004387_1_1498145_1499656 or NZ_CP004387_1_1878722_1879459 or NZ_CP004387_1_2578796_2577306 or NZ_CP004387_1_4140380_4138749.
- H2O + Dodecanoyl-ACP → H+ + ACP + ddca in the cytosol. Dodecanoyl-[acyl-carrier-protein] hydrolase (EC 3.1.2.21), encoded by NZ_CP004387_1_391663_389438 or NZ_CP004387_1_515830_513470.
- (R)-3-Hydroxybutanoyl-[acyl-carrier protein] → H2O + But-2-enoyl-[acyl-carrier protein] in the cytosol. (3R)-3-Hydroxybutanoyl-[acyl-carrier-protein] hydro-lyase (EC 4.2.1.59, 4.2.1.58, 4.2.1.60, 4.2.1.61), encoded by NZ_CP004387_1_2736362_2735931 or NZ_CP004387_1_2795094_2795603.
- H+ + NADH + But-2-enoyl-[acyl-carrier protein] → NAD + Butyryl-ACP in the cytosol. Butyryl-[acyl-carrier protein]:malonyl-CoA C-acyltransferase(decarboxylating, oxoacyl- and enoyl-reducing) (EC 2.3.1.86), encoded by NZ_CP004387_1_1498145_1499656 or NZ_CP004387_1_2188191_2188967 or NZ_CP004387_1_2578796_2577306 or NZ_CP004387_1_4140380_4138749.
- H+ + Butyryl-ACP + Malonyl-acyl-carrierprotein- → CO2 + 3-Oxohexanoyl-[acp] + ACP in the cytosol. butyryl-[acyl-carrier protein]:malonyl-[acyl-carrier-protein] C-acyltransferase (decarboxylating) (EC 2.3.1.86), encoded by NZ_CP004387_1_1498145_1499656 or NZ_CP004387_1_1880070_1881305 or NZ_CP004387_1_2578796_2577306 or NZ_CP004387_1_2795694_2796902 or NZ_CP004387_1_4140380_4138749.
- NADP + D-3-Hydroxyhexanoyl-[acp] ⇌ H+ + NADPH + 3-Oxohexanoyl-[acp] in the cytosol. (3R)-3-Hydroxyhexanoyl-[acyl-carrier-protein]:NADP+ oxidoreductase (EC 2.3.1.86), encoded by NZ_CP004387_1_1498145_1499656 or NZ_CP004387_1_1878722_1879459 or NZ_CP004387_1_2578796_2577306 or NZ_CP004387_1_4140380_4138749.
- (R)-3-Hydroxyacyl-[acyl-carrier protein] ⇌ H2O + But-2-enoyl-[acyl-carrier protein] in the cytosol. 3-hydroxyacyl-[acyl-carrier-protein] dehydratase (n-C4:0) (EC 4.2.1.59, 4.2.1.58, 4.2.1.60, 4.2.1.61), encoded by NZ_CP004387_1_2736362_2735931 or NZ_CP004387_1_2795094_2795603.
- D-3-Hydroxyhexanoyl-[acp] ⇌ H2O + (2E)-Hexenoyl-[acp] in the cytosol. (3R)-3-Hydroxybutanoyl-[acyl-carrier-protein] hydro-lyase (EC 2.3.1.86), encoded by NZ_CP004387_1_1498145_1499656 or NZ_CP004387_1_2578796_2577306 or NZ_CP004387_1_2736362_2735931 or NZ_CP004387_1_2795094_2795603 or NZ_CP004387_1_4140380_4138749.
- H+ + NADH + (2E)-Hexenoyl-[acp] → NAD + Hexanoyl-ACP in the cytosol. Hexanoyl-[acyl-carrier protein]:malonyl-CoA C-acyltransferase(decarboxylating, oxoacyl- and enoyl-reducing) (EC 2.3.1.86), encoded by NZ_CP004387_1_1498145_1499656 or NZ_CP004387_1_2188191_2188967 or NZ_CP004387_1_2578796_2577306 or NZ_CP004387_1_4140380_4138749.
- H+ + Hexanoyl-ACP + Malonyl-acyl-carrierprotein- → CO2 + 3-oxooctanoyl-acp + ACP in the cytosol. hexanoyl-[acyl-carrier protein]:malonyl-[acyl-carrier-protein] C-acyltransferase (decarboxylating) (EC 2.3.1.86), encoded by NZ_CP004387_1_1498145_1499656 or NZ_CP004387_1_1880070_1881305 or NZ_CP004387_1_2578796_2577306 or NZ_CP004387_1_2795694_2796902 or NZ_CP004387_1_4140380_4138749.
- NADP + (R)-3-Hydroxyoctanoyl-[acyl-carrier protein] ⇌ H+ + NADPH + 3-oxooctanoyl-acp in the cytosol. (3R)-3-Hydroxyoctanoyl-[acyl-carrier-protein]:NADP+ oxidoreductase (EC 2.3.1.86), encoded by NZ_CP004387_1_1498145_1499656 or NZ_CP004387_1_1878722_1879459 or NZ_CP004387_1_2578796_2577306 or NZ_CP004387_1_4140380_4138749.
- R-3-hydroxypalmitoyl-acyl-carrierprotein- ⇌ H2O + (2E)-Hexadecenoyl-[acp] in the cytosol. (3R)-3-Hydroxypalmitoyl-[acyl-carrier-protein] hydro-lyase (EC 2.3.1.86), encoded by NZ_CP004387_1_1498145_1499656 or NZ_CP004387_1_2578796_2577306 or NZ_CP004387_1_2736362_2735931 or NZ_CP004387_1_2795094_2795603 or NZ_CP004387_1_4140380_4138749.
- H+ + NADH + (2E)-Hexadecenoyl-[acp] → NAD + hexadecanoyl-acp in the cytosol. Hexadecanoyl-[acyl-carrier protein]:malonyl-CoA C-acyltransferase(decarboxylating, oxoacyl- and enoyl-reducing) (EC 2.3.1.86), encoded by NZ_CP004387_1_1498145_1499656 or NZ_CP004387_1_2188191_2188967 or NZ_CP004387_1_2578796_2577306 or NZ_CP004387_1_4140380_4138749.
- H+ + NADH + (2E)-Hexadecenoyl-[acp] → NAD + Palmitoyl-ACP in the cytosol. trans hexadecenoyl-[acp] reductase (EC 1.3.1.9), encoded by NZ_CP004387_1_2188191_2188967.
- H+ + Malonyl-acyl-carrierprotein- + Palmitoyl-ACP → CO2 + ACP + 3-Oxooctadecanoyl-[acyl-carrier protein] in the cytosol. 3-oxoacyl-[acyl-carrier-protein] synthase (n-C18:0) (EC 2.3.1.179, 2.3.1.41), encoded by NZ_CP004387_1_1880070_1881305 or NZ_CP004387_1_2795694_2796902.
- H+ + NADPH + 3-Oxooctadecanoyl-[acyl-carrier protein] ⇌ NADP + R-3-Hydroxyoctadecanoyl-acyl-carrierprotein- in the cytosol. 3-oxoacyl-[acyl-carrier-protein] reductase (n-C18:0) (EC 1.1.1.100), encoded by NZ_CP004387_1_1878722_1879459.
- R-3-Hydroxyoctadecanoyl-acyl-carrierprotein- → H2O + trans-octadec-2-enoyl-[acyl-carrier protein] in the cytosol. 3-hydroxyacyl-[acyl-carrier-protein] dehydratase (n-C18:0) (EC 4.2.1.59, 4.2.1.58, 4.2.1.60, 4.2.1.61), encoded by NZ_CP004387_1_2736362_2735931 or NZ_CP004387_1_2795094_2795603.
- (R)-3-Hydroxyoctanoyl-[acyl-carrier protein] → H2O + (2E)-Octenoyl-[acp] in the cytosol. (3R)-3-Hydroxybutanoyl-[acyl-carrier-protein] hydro-lyase (EC 2.3.1.86), encoded by NZ_CP004387_1_1498145_1499656 or NZ_CP004387_1_2578796_2577306 or NZ_CP004387_1_2736362_2735931 or NZ_CP004387_1_2795094_2795603 or NZ_CP004387_1_4140380_4138749.
- H+ + NADH + (2E)-Octenoyl-[acp] → NAD + Octanoyl-ACP in the cytosol. Octanoyl-[acyl-carrier protein]:malonyl-CoA C-acyltransferase(decarboxylating, oxoacyl- and enoyl-reducing) (EC 2.3.1.86), encoded by NZ_CP004387_1_1498145_1499656 or NZ_CP004387_1_2188191_2188967 or NZ_CP004387_1_2578796_2577306 or NZ_CP004387_1_4140380_4138749.
- H+ + Octanoyl-ACP + Malonyl-acyl-carrierprotein- → CO2 + 3-oxodecanoyl-acp + ACP in the cytosol. Octanoyl-[acyl-carrier protein]:malonyl-[acyl-carrier-protein] C-acyltransferase (decarboxylating) (EC 2.3.1.86), encoded by NZ_CP004387_1_1498145_1499656 or NZ_CP004387_1_1880070_1881305 or NZ_CP004387_1_2578796_2577306 or NZ_CP004387_1_2795694_2796902 or NZ_CP004387_1_4140380_4138749.
- H+ + NADPH + 3-oxodecanoyl-acp → NADP + (R)-3-Hydroxydecanoyl-[acyl-carrier protein] in the cytosol. (3R)-3-Hydroxydecanoyl-[acyl-carrier-protein]:NADP+ oxidoreductase (EC 2.3.1.86), encoded by NZ_CP004387_1_1498145_1499656 or NZ_CP004387_1_1878722_1879459 or NZ_CP004387_1_2578796_2577306 or NZ_CP004387_1_4140380_4138749.
- (R)-3-Hydroxydecanoyl-[acyl-carrier protein] ⇌ H2O + (2E)-Decenoyl-[acp] in the cytosol. (3R)-3-Hydroxybutanoyl-[acyl-carrier-protein] hydro-lyase (EC 2.3.1.86), encoded by NZ_CP004387_1_1498145_1499656 or NZ_CP004387_1_2578796_2577306 or NZ_CP004387_1_2736362_2735931 or NZ_CP004387_1_2795094_2795603 or NZ_CP004387_1_4140380_4138749.
- H+ + NADH + (2E)-Decenoyl-[acp] → NAD + Decanoyl-ACP in the cytosol. Decanoyl-[acyl-carrier protein]:malonyl-CoA C-acyltransferase(decarboxylating, oxoacyl- and enoyl-reducing) (EC 2.3.1.86), encoded by NZ_CP004387_1_1498145_1499656 or NZ_CP004387_1_2188191_2188967 or NZ_CP004387_1_2578796_2577306 or NZ_CP004387_1_4140380_4138749.
- H+ + Decanoyl-ACP + Malonyl-acyl-carrierprotein- → CO2 + 3-oxododecanoyl-acp + ACP in the cytosol. Decanoyl-[acyl-carrier protein]:malonyl-[acyl-carrier-protein] C-acyltransferase (decarboxylating) (EC 2.3.1.86), encoded by NZ_CP004387_1_1498145_1499656 or NZ_CP004387_1_1880070_1881305 or NZ_CP004387_1_2578796_2577306 or NZ_CP004387_1_2795694_2796902 or NZ_CP004387_1_4140380_4138749.
- NADP + D-3-Hydroxydodecanoyl-[acp] ⇌ H+ + NADPH + 3-oxododecanoyl-acp in the cytosol. (3R)-3-Hydroxydodecanoyl-[acyl-carrier-protein]:NADP+ oxidoreductase (EC 2.3.1.86), encoded by NZ_CP004387_1_1498145_1499656 or NZ_CP004387_1_1878722_1879459 or NZ_CP004387_1_2578796_2577306 or NZ_CP004387_1_4140380_4138749.
- H2O + Decanoyl-ACP → H+ + ACP + Decanoate in the cytosol. fatty-acyl-ACP hydrolase (EC 3.1.2.14), no gene assigned.
- H2O + Octanoyl-ACP → H+ + ACP + octanoate in the cytosol. fatty-acyl-ACP hydrolase (EC 3.1.2.14), no gene assigned.
- HMA ⇌ H2O + (2E)-Tetradecenoyl-[acp] in the cytosol. (3R)-3-Hydroxypalmitoyl-[acyl-carrier-protein] hydro-lyase (EC 2.3.1.86), encoded by NZ_CP004387_1_1498145_1499656 or NZ_CP004387_1_2578796_2577306 or NZ_CP004387_1_2736362_2735931 or NZ_CP004387_1_2795094_2795603 or NZ_CP004387_1_4140380_4138749.
- H+ + NADH + (2E)-Tetradecenoyl-[acp] → NAD + Myristoyl-ACP in the cytosol. Tetradecanoyl-[acyl-carrier protein]:malonyl-CoA C-acyltransferase(decarboxylating, oxoacyl- and enoyl-reducing) (EC 2.3.1.86), encoded by NZ_CP004387_1_1498145_1499656 or NZ_CP004387_1_2188191_2188967 or NZ_CP004387_1_2578796_2577306 or NZ_CP004387_1_4140380_4138749.
- H+ + Myristoyl-ACP + Malonyl-acyl-carrierprotein- → CO2 + 3-oxohexadecanoyl-acp + ACP in the cytosol. Tetradecanoyl-[acyl-carrier protein]:malonyl-[acyl-carrier-protein] C-acyltransferase (decarboxylating) (EC 2.3.1.86), encoded by NZ_CP004387_1_1498145_1499656 or NZ_CP004387_1_1880070_1881305 or NZ_CP004387_1_2578796_2577306 or NZ_CP004387_1_2795694_2796902 or NZ_CP004387_1_4140380_4138749.
- NADP + R-3-hydroxypalmitoyl-acyl-carrierprotein- ⇌ H+ + NADPH + 3-oxohexadecanoyl-acp in the cytosol. (3R)-3-Hydroxypalmitoyl-[acyl-carrier-protein]:NADP+ oxidoreductase (EC 2.3.1.86), encoded by NZ_CP004387_1_1498145_1499656 or NZ_CP004387_1_1878722_1879459 or NZ_CP004387_1_2578796_2577306 or NZ_CP004387_1_4140380_4138749.
- H2O + Myristoyl-ACP → H+ + ACP + Myristic acid in the cytosol. fatty-acyl-ACP hydrolase (EC 3.1.2.14), no gene assigned.
- NADP + (R)-3-Hydroxybutanoyl-[acyl-carrier protein] ⇌ H+ + NADPH + Acetoacetyl-ACP in the cytosol. (3R)-3-Hydroxybutanoyl-[acyl-carrier protein]:NADP+ oxidoreductase (EC 2.3.1.86), encoded by NZ_CP004387_1_1498145_1499656 or NZ_CP004387_1_1878722_1879459 or NZ_CP004387_1_2578796_2577306 or NZ_CP004387_1_4140380_4138749.
- H+ + NADH + trans-2,3-Dehydroacyl-[acyl-carrier protein] → NAD + Acyl-[acyl-carrier protein] in the cytosol. acyl-[acyl-carrier-protein]:NAD+ oxidoreductase (EC 1.3.1.9), encoded by NZ_CP004387_1_2188191_2188967.
- R-3-hydroxypalmitoyl-acyl-carrierprotein- ⇌ H2O + 2-Hexadecenoyl-[acyl-carrier protein] in the cytosol. (3R)-3-Hydroxypalmitoyl-[acyl-carrier protein] hydro-lyase (EC 4.2.1.59, 4.2.1.58, 4.2.1.60, 4.2.1.61), encoded by NZ_CP004387_1_2736362_2735931 or NZ_CP004387_1_2795094_2795603.
- H+ + NADH + (2E)-Octadecenoyl-[acp] → NAD + Stearoyl-[acyl-carrier protein] in the cytosol. rxn07579 (EC 1.3.1.9), encoded by NZ_CP004387_1_2188191_2188967.
- H2O + Stearoyl-[acyl-carrier protein] → H+ + ACP + ocdca in the cytosol. RXN-9548 (EC 3.1.2.14), no gene assigned.
- H+ + Malonyl-acyl-carrierprotein- + cis-dec-3-enoyl-[acyl-carrier protein] → CO2 + ACP + 3-oxo-cis-dodec-5-enoyl-[acyl-carrier protein] in the cytosol. 3-oxoacyl-[acyl-carrier-protein] synthase (n-C12:1) (EC 2.3.1.179, 2.3.1.41), encoded by NZ_CP004387_1_1880070_1881305 or NZ_CP004387_1_2795694_2796902.
- H+ + NADPH + 3-oxo-cis-dodec-5-enoyl-[acyl-carrier protein] ⇌ NADP + (R)-3-hydroxy-cis-dodec-5-enoyl-[acyl-carrier protein] in the cytosol. 3-oxoacyl-[acyl-carrier-protein] reductase (n-C12:1) (EC 1.1.1.100), encoded by NZ_CP004387_1_1878722_1879459.
- (R)-3-hydroxy-cis-dodec-5-enoyl-[acyl-carrier protein] → H2O + trans-3-cis-5-dodecenoyl-[acyl-carrier protein] in the cytosol. 3-hydroxyacyl-[acyl-carrier-protein] dehydratase (n-C12:1) (EC 4.2.1.59, 4.2.1.58, 4.2.1.60, 4.2.1.61), encoded by NZ_CP004387_1_2736362_2735931 or NZ_CP004387_1_2795094_2795603.
- H+ + NADH + trans-3-cis-5-dodecenoyl-[acyl-carrier protein] ⇌ NAD + cis-dodec-5-enoyl-[acyl-carrier protein] in the cytosol. enoyl-[acyl-carrier-protein] reductase (NADH) (n-C12:1) (EC 1.3.1.9), encoded by NZ_CP004387_1_2188191_2188967.
- H+ + Malonyl-acyl-carrierprotein- + cis-dodec-5-enoyl-[acyl-carrier protein] → CO2 + ACP + 3-oxo-cis-myristol-7-eoyl-[acyl-carrier protein] in the cytosol. 3-oxoacyl-[acyl-carrier-protein] synthase (n-C14:1) (EC 2.3.1.179, 2.3.1.41), encoded by NZ_CP004387_1_1880070_1881305 or NZ_CP004387_1_2795694_2796902.
- H+ + NADPH + 3-oxo-cis-myristol-7-eoyl-[acyl-carrier protein] ⇌ NADP + (R)-3-hydroxy-cis-myristol-7-eoyl-[acyl-carrier protein] in the cytosol. 3-oxoacyl-[acyl-carrier-protein] reductase (n-C14:1) (EC 1.1.1.100), encoded by NZ_CP004387_1_1878722_1879459.
- (R)-3-hydroxy-cis-myristol-7-eoyl-[acyl-carrier protein] → H2O + trans-3-cis-7-myristoleoyl-[acyl-carrier protein] in the cytosol. 3-hydroxyacyl-[acyl-carrier-protein] dehydratase (n-C14:1) (EC 4.2.1.59, 4.2.1.58, 4.2.1.60, 4.2.1.61), encoded by NZ_CP004387_1_2736362_2735931 or NZ_CP004387_1_2795094_2795603.
- H+ + NADH + trans-3-cis-7-myristoleoyl-[acyl-carrier protein] ⇌ NAD + Tetradecenoyl-ACP in the cytosol. enoyl-[acyl-carrier-protein] reductase (NADH) (n-C14:1) (EC 1.3.1.9), encoded by NZ_CP004387_1_2188191_2188967.
- H+ + Malonyl-acyl-carrierprotein- + Tetradecenoyl-ACP → CO2 + ACP + 3-oxo-cis-palm-9-eoyl-[acyl-carrier protein] in the cytosol. 3-oxoacyl-[acyl-carrier-protein] synthase (n-C16:1) (EC 2.3.1.179, 2.3.1.41), encoded by NZ_CP004387_1_1880070_1881305 or NZ_CP004387_1_2795694_2796902.
- H+ + NADPH + 3-oxo-cis-palm-9-eoyl-[acyl-carrier protein] ⇌ NADP + (R)-3-hydroxy-cis-palm-9-eoyl-[acyl-carrier protein] in the cytosol. 3-oxoacyl-[acyl-carrier-protein] reductase (n-C16:1) (EC 1.1.1.100), encoded by NZ_CP004387_1_1878722_1879459.
- (R)-3-hydroxy-cis-palm-9-eoyl-[acyl-carrier protein] → H2O + trans-3-cis-9-palmitoleoyl-[acyl-carrier protein] in the cytosol. 3-hydroxyacyl-[acyl-carrier-protein] dehydratase (n-C16:1) (EC 4.2.1.59, 4.2.1.58, 4.2.1.60, 4.2.1.61), encoded by NZ_CP004387_1_2736362_2735931 or NZ_CP004387_1_2795094_2795603.
- H+ + NADH + trans-3-cis-9-palmitoleoyl-[acyl-carrier protein] ⇌ NAD + Hexadecenoyl-ACP in the cytosol. enoyl-[acyl-carrier-protein] reductase (NADH) (n-C16:1) (EC 1.3.1.9), encoded by NZ_CP004387_1_2188191_2188967.
- H+ + Malonyl-acyl-carrierprotein- + Hexadecenoyl-ACP → CO2 + ACP + 3-oxo-cis-vacc-11-enoyl-[acyl-carrier protein] in the cytosol. 3-oxoacyl-[acyl-carrier-protein] synthase (n-C18:1) (EC 2.3.1.179, 2.3.1.41), encoded by NZ_CP004387_1_1880070_1881305 or NZ_CP004387_1_2795694_2796902.
- H+ + NADPH + 3-oxo-cis-vacc-11-enoyl-[acyl-carrier protein] ⇌ NADP + (R)-3-hydroxy-cis-vacc-11-enoyl-[acyl-carrier protein] in the cytosol. 3-oxoacyl-[acyl-carrier-protein] reductase (n-C18:1) (EC 1.1.1.100), encoded by NZ_CP004387_1_1878722_1879459.
- (R)-3-hydroxy-cis-vacc-11-enoyl-[acyl-carrier protein] → H2O + trans-3-cis-11-vacceoyl-[acyl-carrier protein] in the cytosol. 3-hydroxyacyl-[acyl-carrier-protein] dehydratase (n-C18:1) (EC 4.2.1.59, 4.2.1.58, 4.2.1.60, 4.2.1.61), encoded by NZ_CP004387_1_2736362_2735931 or NZ_CP004387_1_2795094_2795603.
- H+ + NADH + trans-3-cis-11-vacceoyl-[acyl-carrier protein] ⇌ NAD + Octadecenoyl-ACP in the cytosol. enoyl-[acyl-carrier-protein] reductase (NADH) (n-C18:1) (EC 1.3.1.9), encoded by NZ_CP004387_1_2188191_2188967.
- H2O + Octadecanoyl-ACP → H+ + ACP + ocdca in the cytosol. fatty-acyl-ACP hydrolase (EC 3.1.2.14), no gene assigned.
- 12 H+ + 8 NADPH + 4 Malonyl-acyl-carrierprotein- + Iso-C6:0 ACP → 4 H2O + 4 CO2 + 8 NADP + 4 ACP + Iso-C14:0 ACP in the cytosol. b-ketoacyl synthetase (Iso-C14:0) (EC 2.3.1.179, 2.3.1.41), encoded by NZ_CP004387_1_1880070_1881305 or NZ_CP004387_1_2795694_2796902.
- 12 H+ + 8 NADPH + 4 Malonyl-acyl-carrierprotein- + Iso-C7:0 ACP → 4 H2O + 4 CO2 + 8 NADP + 4 ACP + iso-C15:0 ACP in the cytosol. b-ketoacyl synthetase (Iso-C15:0) (EC 2.3.1.179, 2.3.1.41), encoded by NZ_CP004387_1_1880070_1881305 or NZ_CP004387_1_2795694_2796902.
- 15 H+ + 10 NADPH + 5 Malonyl-acyl-carrierprotein- + Fatty Acid (n-C5:0 ACP) → 5 H2O + 5 CO2 + 10 NADP + 5 ACP + pentadecanoyl-ACP (n-C15:0ACP) in the cytosol. b-ketoacyl synthetase (C15:0) (EC 2.3.1.179, 2.3.1.41), encoded by NZ_CP004387_1_1880070_1881305 or NZ_CP004387_1_2795694_2796902.
- 15 H+ + 10 NADPH + 5 Malonyl-acyl-carrierprotein- + Iso-C6:0 ACP → 5 H2O + 5 CO2 + 10 NADP + 5 ACP + Iso-C16:0 ACP in the cytosol. b-ketoacyl synthetase (Iso-C16:0) (EC 2.3.1.179, 2.3.1.41), encoded by NZ_CP004387_1_1880070_1881305 or NZ_CP004387_1_2795694_2796902.
- 18 H+ + 12 NADPH + 6 Malonyl-acyl-carrierprotein- + Fatty Acid (n-C5:0 ACP) → 6 H2O + 6 CO2 + 12 NADP + 6 ACP + heptadecanoyl-ACP (n-C17:0ACP) in the cytosol. b-ketoacyl synthetase (C17:0) (EC 2.3.1.179, 2.3.1.41), encoded by NZ_CP004387_1_1880070_1881305 or NZ_CP004387_1_2795694_2796902.
- H+ + Malonyl-acyl-carrierprotein- → CO2 + Acetyl-ACP in the cytosol. MALONYL-ACPDECARBOX-RXN (EC 2.3.1.179, 2.3.1.41), encoded by NZ_CP004387_1_1880070_1881305 or NZ_CP004387_1_2795694_2796902.
- H+ + Malonyl-acyl-carrierprotein- + Acetyl-ACP → CO2 + Acetoacetyl-ACP + ACP in the cytosol. Acyl-[acyl-carrier-protein]:malonyl-[acyl-carrier-protein] C-acyltransferase (decarboxylating) (EC 2.3.1.86), encoded by NZ_CP004387_1_1498145_1499656 or NZ_CP004387_1_1880070_1881305 or NZ_CP004387_1_2578796_2577306 or NZ_CP004387_1_2795694_2796902 or NZ_CP004387_1_4140380_4138749.

Genes: NZ_CP004387_1_1498145_1499656, NZ_CP004387_1_2188191_2188967, NZ_CP004387_1_2578796_2577306, NZ_CP004387_1_4140380_4138749, NZ_CP004387_1_2736362_2735931, NZ_CP004387_1_2795094_2795603, NZ_CP004387_1_1878722_1879459, NZ_CP004387_1_1880070_1881305, NZ_CP004387_1_2795694_2796902, NZ_CP004387_1_391663_389438, NZ_CP004387_1_515830_513470